Fatty acid metabolism - Pseudolabrys taiwanensis
KEGG pathway ptaw01212
Organism: Pseudolabrys taiwanensis (Prokaryotes > Bacteria > Alphaproteobacteria > Pseudolabrys)
The steps and any description are KEGG's general ones. This genome's genes are matched to them by orthology.
Class: Pathway map

Fatty acid biosynthesis, elongation (module M00083, complete in this genome)
(1) Acetyl-[acyl-carrier protein] + Malonyl-[acyl-carrier protein] => Acetoacetyl-[acp]. Acetyl-[acyl-carrier protein] + Malonyl-[acyl-carrier protein] <=> Acetoacetyl-[acp] + CO2 + Acyl-carrier protein (R04355, EC 2.3.1.179, 2.3.1.41). Catalysed by 3-oxoacyl-[acyl-carrier-protein] synthase I: DW352_18815; 3-oxoacyl-[acyl-carrier-protein] synthase II: DW352_01745, DW352_01750, fabF (DW352_04015), fabF (DW352_08315), fabF (DW352_12405).
(2) Acetoacetyl-[acp] => (3R)-3-Hydroxybutanoyl-[acyl-carrier protein]. (3R)-3-Hydroxybutanoyl-[acyl-carrier protein] + NADP+ <=> Acetoacetyl-[acp] + NADPH + H+ (R04533, EC 1.1.1.100). Catalysed by 3-oxoacyl-[acyl-carrier protein] reductase: DW352_00470, DW352_02370, fabG (DW352_08325), DW352_13255, DW352_16800, DW352_20410, DW352_20920, DW352_23070, DW352_24740.
(3) (3R)-3-Hydroxybutanoyl-[acyl-carrier protein] => But-2-enoyl-[acyl-carrier protein]. (3R)-3-Hydroxybutanoyl-[acyl-carrier protein] <=> But-2-enoyl-[acyl-carrier protein] + H2O (R04428, EC 4.2.1.59). Catalysed by 3-hydroxyacyl-[acyl-carrier protein] dehydratase / trans-2-decenoyl-[acyl-carrier protein] isomerase: fabA (DW352_18810); 3-hydroxyacyl-[acyl-carrier-protein] dehydratase: DW352_01755, fabZ (DW352_04505).
(4) But-2-enoyl-[acyl-carrier protein] => Butyryl-[acp]. Butyryl-[acp] + NAD+ <=> But-2-enoyl-[acyl-carrier protein] + NADH + H+ (R04429, EC 1.3.1.9). Catalysed by enoyl-[acyl-carrier protein] reductase I: DW352_10930, DW352_18820. Alternatively: Butyryl-[acp] + NADP+ <=> But-2-enoyl-[acyl-carrier protein] + NADPH + H+ (R04430, EC 1.3.1.10). Catalysed by enoyl-[acyl-carrier protein] reductase I: DW352_10930, DW352_18820.
(5) Butyryl-[acp] + Malonyl-[acyl-carrier protein] => 3-Oxohexanoyl-[acp]. Butyryl-[acp] + Malonyl-[acyl-carrier protein] <=> 3-Oxohexanoyl-[acp] + CO2 + Acyl-carrier protein (R04952, EC 2.3.1.179, 2.3.1.41). Catalysed by 3-oxoacyl-[acyl-carrier-protein] synthase I: DW352_18815; 3-oxoacyl-[acyl-carrier-protein] synthase II: DW352_01745, DW352_01750, fabF.
(6) 3-Oxohexanoyl-[acp] => (3R)-3-Hydroxyhexanoyl-[acyl-carrier protein]. (3R)-3-Hydroxyhexanoyl-[acyl-carrier protein] + NADP+ <=> 3-Oxohexanoyl-[acp] + NADPH + H+ (R04953, EC 1.1.1.100). Catalysed by 3-oxoacyl-[acyl-carrier protein] reductase: DW352_00470, DW352_02370, fabG, DW352_13255, DW352_16800, DW352_20410, DW352_20920, DW352_23070, DW352_24740.
(7) (3R)-3-Hydroxyhexanoyl-[acyl-carrier protein] => trans-Hex-2-enoyl-[acp]. (3R)-3-Hydroxyhexanoyl-[acyl-carrier protein] <=> trans-Hex-2-enoyl-[acp] + H2O (R04954, EC 4.2.1.59). Catalysed by 3-hydroxyacyl-[acyl-carrier protein] dehydratase / trans-2-decenoyl-[acyl-carrier protein] isomerase: fabA; 3-hydroxyacyl-[acyl-carrier-protein] dehydratase: DW352_01755, fabZ.
(8) trans-Hex-2-enoyl-[acp] => Hexanoyl-[acp]. Hexanoyl-[acp] + NAD+ <=> trans-Hex-2-enoyl-[acp] + NADH + H+ (R04955, EC 1.3.1.9). Catalysed by enoyl-[acyl-carrier protein] reductase I: DW352_10930, DW352_18820. Alternatively: Hexanoyl-[acp] + NADP+ <=> trans-Hex-2-enoyl-[acp] + NADPH + H+ (R04956, EC 1.3.1.10). Catalysed by enoyl-[acyl-carrier protein] reductase I: DW352_10930, DW352_18820.
(9) Hexanoyl-[acp] + Malonyl-[acyl-carrier protein] => 3-Oxooctanoyl-[acp]. Hexanoyl-[acp] + Malonyl-[acyl-carrier protein] <=> 3-Oxooctanoyl-[acp] + CO2 + Acyl-carrier protein (R04957, EC 2.3.1.179, 2.3.1.41). Catalysed by 3-oxoacyl-[acyl-carrier-protein] synthase I: DW352_18815; 3-oxoacyl-[acyl-carrier-protein] synthase II: DW352_01745, DW352_01750, fabF.
(10) 3-Oxooctanoyl-[acp] => (3R)-3-Hydroxyoctanoyl-[acyl-carrier protein]. (3R)-3-Hydroxyoctanoyl-[acyl-carrier protein] + NADP+ <=> 3-Oxooctanoyl-[acp] + NADPH + H+ (R04536, EC 1.1.1.100). Catalysed by 3-oxoacyl-[acyl-carrier protein] reductase: DW352_00470, DW352_02370, fabG, DW352_13255, DW352_16800, DW352_20410, DW352_20920, DW352_23070, DW352_24740.
(11) (3R)-3-Hydroxyoctanoyl-[acyl-carrier protein] => trans-Oct-2-enoyl-[acp]. (3R)-3-Hydroxyoctanoyl-[acyl-carrier protein] <=> trans-Oct-2-enoyl-[acp] + H2O (R04537, EC 4.2.1.59). Catalysed by 3-hydroxyacyl-[acyl-carrier protein] dehydratase / trans-2-decenoyl-[acyl-carrier protein] isomerase: fabA; 3-hydroxyacyl-[acyl-carrier-protein] dehydratase: DW352_01755, fabZ.
(12) trans-Oct-2-enoyl-[acp] => Octanoyl-[acp]. Octanoyl-[acp] + NAD+ <=> trans-Oct-2-enoyl-[acp] + NADH + H+ (R04958, EC 1.3.1.9). Catalysed by enoyl-[acyl-carrier protein] reductase I: DW352_10930, DW352_18820. Alternatively: Octanoyl-[acp] + NADP+ <=> trans-Oct-2-enoyl-[acp] + NADPH + H+ (R04959, EC 1.3.1.10). Catalysed by enoyl-[acyl-carrier protein] reductase I: DW352_10930, DW352_18820.
(13) Octanoyl-[acp] + Malonyl-[acyl-carrier protein] => 3-Oxodecanoyl-[acp]. Octanoyl-[acp] + Malonyl-[acyl-carrier protein] <=> 3-Oxodecanoyl-[acp] + CO2 + Acyl-carrier protein (R04960, EC 2.3.1.179, 2.3.1.41). Catalysed by 3-oxoacyl-[acyl-carrier-protein] synthase I: DW352_18815; 3-oxoacyl-[acyl-carrier-protein] synthase II: DW352_01745, DW352_01750, fabF.
(14) 3-Oxodecanoyl-[acp] => (3R)-3-Hydroxydecanoyl-[acyl-carrier protein]. (3R)-3-Hydroxydecanoyl-[acyl-carrier protein] + NADP+ <=> 3-Oxodecanoyl-[acp] + NADPH (R04534, EC 1.1.1.100). Catalysed by 3-oxoacyl-[acyl-carrier protein] reductase: DW352_00470, DW352_02370, fabG, DW352_13255, DW352_16800, DW352_20410, DW352_20920, DW352_23070, DW352_24740.
(15) (3R)-3-Hydroxydecanoyl-[acyl-carrier protein] => trans-Dec-2-enoyl-[acp]. (3R)-3-Hydroxydecanoyl-[acyl-carrier protein] <=> trans-Dec-2-enoyl-[acp] + H2O (R04535, EC 4.2.1.59). Catalysed by 3-hydroxyacyl-[acyl-carrier protein] dehydratase / trans-2-decenoyl-[acyl-carrier protein] isomerase: fabA; 3-hydroxyacyl-[acyl-carrier-protein] dehydratase: DW352_01755, fabZ.
(16) trans-Dec-2-enoyl-[acp] => Decanoyl-[acp]. Decanoyl-[acp] + NAD+ <=> trans-Dec-2-enoyl-[acp] + NADH + H+ (R04961, EC 1.3.1.9). Catalysed by enoyl-[acyl-carrier protein] reductase I: DW352_10930, DW352_18820. Alternatively: Decanoyl-[acp] + NADP+ <=> trans-Dec-2-enoyl-[acp] + NADPH + H+ (R04962, EC 1.3.1.10). Catalysed by enoyl-[acyl-carrier protein] reductase I: DW352_10930, DW352_18820.
(17) Decanoyl-[acp] + Malonyl-[acyl-carrier protein] => 3-Oxododecanoyl-[acp]. Decanoyl-[acp] + Malonyl-[acyl-carrier protein] <=> 3-Oxododecanoyl-[acp] + CO2 + Acyl-carrier protein (R04963, EC 2.3.1.179, 2.3.1.41). Catalysed by 3-oxoacyl-[acyl-carrier-protein] synthase I: DW352_18815; 3-oxoacyl-[acyl-carrier-protein] synthase II: DW352_01745, DW352_01750, fabF.
(18) 3-Oxododecanoyl-[acp] => (3R)-3-Hydroxydodecanoyl-[acyl-carrier protein]. (3R)-3-Hydroxydodecanoyl-[acyl-carrier protein] + NADP+ <=> 3-Oxododecanoyl-[acp] + NADPH + H+ (R04964, EC 1.1.1.100). Catalysed by 3-oxoacyl-[acyl-carrier protein] reductase: DW352_00470, DW352_02370, fabG, DW352_13255, DW352_16800, DW352_20410, DW352_20920, DW352_23070, DW352_24740.
(19) (3R)-3-Hydroxydodecanoyl-[acyl-carrier protein] => trans-Dodec-2-enoyl-[acp]. (3R)-3-Hydroxydodecanoyl-[acyl-carrier protein] <=> trans-Dodec-2-enoyl-[acp] + H2O (R04965, EC 4.2.1.59). Catalysed by 3-hydroxyacyl-[acyl-carrier protein] dehydratase / trans-2-decenoyl-[acyl-carrier protein] isomerase: fabA; 3-hydroxyacyl-[acyl-carrier-protein] dehydratase: DW352_01755, fabZ.
(20) trans-Dodec-2-enoyl-[acp] => Dodecanoyl-[acyl-carrier protein]. Dodecanoyl-[acyl-carrier protein] + NAD+ <=> trans-Dodec-2-enoyl-[acp] + NADH + H+ (R04724, EC 1.3.1.9). Catalysed by enoyl-[acyl-carrier protein] reductase I: DW352_10930, DW352_18820. Alternatively: Dodecanoyl-[acyl-carrier protein] + NADP+ <=> trans-Dodec-2-enoyl-[acp] + NADPH + H+ (R04725, EC 1.3.1.10). Catalysed by enoyl-[acyl-carrier protein] reductase I: DW352_10930, DW352_18820.
(21) Dodecanoyl-[acyl-carrier protein] + Malonyl-[acyl-carrier protein] => 3-Oxotetradecanoyl-[acp]. Dodecanoyl-[acyl-carrier protein] + Malonyl-[acyl-carrier protein] <=> 3-Oxotetradecanoyl-[acp] + CO2 + Acyl-carrier protein (R04726, EC 2.3.1.179, 2.3.1.41). Catalysed by 3-oxoacyl-[acyl-carrier-protein] synthase I: DW352_18815; 3-oxoacyl-[acyl-carrier-protein] synthase II: DW352_01745, DW352_01750, fabF.
(22) 3-Oxotetradecanoyl-[acp] => (3R)-3-Hydroxytetradecanoyl-[acyl-carrier protein]. (3R)-3-Hydroxytetradecanoyl-[acyl-carrier protein] + NADP+ <=> 3-Oxotetradecanoyl-[acp] + NADPH + H+ (R04566, EC 1.1.1.100). Catalysed by 3-oxoacyl-[acyl-carrier protein] reductase: DW352_00470, DW352_02370, fabG, DW352_13255, DW352_16800, DW352_20410, DW352_20920, DW352_23070, DW352_24740.
(23) (3R)-3-Hydroxytetradecanoyl-[acyl-carrier protein] => trans-Tetradec-2-enoyl-[acp]. (3R)-3-Hydroxytetradecanoyl-[acyl-carrier protein] <=> trans-Tetradec-2-enoyl-[acp] + H2O (R04568, EC 4.2.1.59). Catalysed by 3-hydroxyacyl-[acyl-carrier protein] dehydratase / trans-2-decenoyl-[acyl-carrier protein] isomerase: fabA; 3-hydroxyacyl-[acyl-carrier-protein] dehydratase: DW352_01755, fabZ.
(24) trans-Tetradec-2-enoyl-[acp] => Tetradecanoyl-[acp]. Tetradecanoyl-[acp] + NAD+ <=> trans-Tetradec-2-enoyl-[acp] + NADH + H+ (R04966, EC 1.3.1.9). Catalysed by enoyl-[acyl-carrier protein] reductase I: DW352_10930, DW352_18820. Alternatively: Tetradecanoyl-[acp] + NADP+ <=> trans-Tetradec-2-enoyl-[acp] + NADPH + H+ (R04967, EC 1.3.1.10). Catalysed by enoyl-[acyl-carrier protein] reductase I: DW352_10930, DW352_18820.
(25) Tetradecanoyl-[acp] + Malonyl-[acyl-carrier protein] => 3-Oxohexadecanoyl-[acp]. Tetradecanoyl-[acp] + Malonyl-[acyl-carrier protein] <=> 3-Oxohexadecanoyl-[acp] + CO2 + Acyl-carrier protein (R04968, EC 2.3.1.179, 2.3.1.41). Catalysed by 3-oxoacyl-[acyl-carrier-protein] synthase I: DW352_18815; 3-oxoacyl-[acyl-carrier-protein] synthase II: DW352_01745, DW352_01750, fabF.
(26) 3-Oxohexadecanoyl-[acp] => (3R)-3-Hydroxypalmitoyl-[acyl-carrier protein]. (3R)-3-Hydroxypalmitoyl-[acyl-carrier protein] + NADP+ <=> 3-Oxohexadecanoyl-[acp] + NADPH + H+ (R04543, EC 1.1.1.100). Catalysed by 3-oxoacyl-[acyl-carrier protein] reductase: DW352_00470, DW352_02370, fabG, DW352_13255, DW352_16800, DW352_20410, DW352_20920, DW352_23070, DW352_24740.
(27) (3R)-3-Hydroxypalmitoyl-[acyl-carrier protein] => trans-Hexadec-2-enoyl-[acp]. (3R)-3-Hydroxypalmitoyl-[acyl-carrier protein] <=> trans-Hexadec-2-enoyl-[acp] + H2O (R04544, EC 4.2.1.59). Catalysed by 3-hydroxyacyl-[acyl-carrier protein] dehydratase / trans-2-decenoyl-[acyl-carrier protein] isomerase: fabA; 3-hydroxyacyl-[acyl-carrier-protein] dehydratase: DW352_01755, fabZ.
(28) trans-Hexadec-2-enoyl-[acp] => Hexadecanoyl-[acp]. Hexadecanoyl-[acp] + NAD+ <=> trans-Hexadec-2-enoyl-[acp] + NADH + H+ (R04969, EC 1.3.1.9). Catalysed by enoyl-[acyl-carrier protein] reductase I: DW352_10930, DW352_18820. Alternatively: Hexadecanoyl-[acp] + NADP+ <=> trans-Hexadec-2-enoyl-[acp] + NADPH + H+ (R04970, EC 1.3.1.10). Catalysed by enoyl-[acyl-carrier protein] reductase I: DW352_10930, DW352_18820.

Fatty acid biosynthesis, initiation (module M00082, complete in this genome)
(1) Acetyl-CoA => Malonyl-CoA. ATP + Acetyl-CoA + HCO3- <=> ADP + Orthophosphate + Malonyl-CoA (R00742, EC 6.4.1.2). Catalysed by acetyl-CoA carboxylase, biotin carboxylase subunit: accC (DW352_07870); acetyl-CoA carboxylase carboxyl transferase subunit alpha: DW352_16695; acetyl-CoA carboxylase carboxyl transferase subunit beta: DW352_18655; acetyl-CoA carboxylase biotin carboxyl carrier protein: accB (DW352_07865).
(2) Malonyl-CoA => Malonyl-[acyl-carrier protein]. Malonyl-CoA + Acyl-carrier protein <=> CoA + Malonyl-[acyl-carrier protein] (R01626, EC 2.3.1.39). Catalysed by [acyl-carrier-protein] S-malonyltransferase: fabD (DW352_08330).
(3) From the substrate of step 1: Acetyl-CoA => Acetyl-[acyl-carrier protein]. Reaction R01624. No gene is listed for this step.
(4) Acetyl-[acyl-carrier protein] + Malonyl-[acyl-carrier protein] => Acetoacetyl-[acp]. Reaction R04355 (DW352_18815, DW352_01745, DW352_01750, fabF), as in step 1 of module M00083.
Alternative to steps 3-4: Acetyl-CoA + Malonyl-[acyl-carrier protein] => Acetoacetyl-[acp]. Acetyl-CoA + Malonyl-[acyl-carrier protein] <=> Acetoacetyl-[acp] + CoA + CO2 (R10707, EC 2.3.1.180). Catalysed by 3-oxoacyl-[acyl-carrier-protein] synthase III: DW352_04525, DW352_06680.

beta-Oxidation (module M00087, partly present)
(1) Palmitoyl-CoA => trans-Hexadec-2-enoyl-CoA. Palmitoyl-CoA + FAD <=> trans-Hexadec-2-enoyl-CoA + FADH2 (R01279, EC 1.3.8.7, 1.3.8.8). Catalysed by acyl-CoA dehydrogenase: DW352_09495, DW352_15375, DW352_17070, DW352_22830; long-chain-acyl-CoA dehydrogenase: DW352_14745.
(2) trans-Hexadec-2-enoyl-CoA <=> (S)-3-Hydroxyhexadecanoyl-CoA. (S)-3-Hydroxyhexadecanoyl-CoA <=> trans-Hexadec-2-enoyl-CoA + H2O (R04738, EC 4.2.1.17). Catalysed by enoyl-CoA hydratase: DW352_18775; 3-hydroxyacyl-CoA dehydrogenase / enoyl-CoA hydratase / 3-hydroxybutyryl-CoA epimerase: DW352_14730.
(3) (S)-3-Hydroxyhexadecanoyl-CoA <=> 3-Oxopalmitoyl-CoA. (S)-3-Hydroxyhexadecanoyl-CoA + NAD+ <=> 3-Oxopalmitoyl-CoA + NADH + H+ (R04737, EC 1.1.1.35). Catalysed by 3-hydroxyacyl-CoA dehydrogenase / enoyl-CoA hydratase / 3-hydroxybutyryl-CoA epimerase: DW352_14730; 3-hydroxyacyl-CoA dehydrogenase: DW352_13225.
(4) 3-Oxopalmitoyl-CoA <=> Tetradecanoyl-CoA + Acetyl-CoA. Reaction R03991. No gene is listed for this step.
(5) Tetradecanoyl-CoA => trans-Tetradec-2-enoyl-CoA. Tetradecanoyl-CoA + FAD <=> trans-Tetradec-2-enoyl-CoA + FADH2 (R03990, EC 1.3.8.7, 1.3.8.8). Catalysed by acyl-CoA dehydrogenase: DW352_09495, DW352_15375, DW352_17070, DW352_22830; long-chain-acyl-CoA dehydrogenase: DW352_14745.
(6) trans-Tetradec-2-enoyl-CoA <=> (S)-3-Hydroxytetradecanoyl-CoA. (S)-3-Hydroxytetradecanoyl-CoA <=> trans-Tetradec-2-enoyl-CoA + H2O (R04740, EC 4.2.1.17). Catalysed by enoyl-CoA hydratase: DW352_18775; 3-hydroxyacyl-CoA dehydrogenase / enoyl-CoA hydratase / 3-hydroxybutyryl-CoA epimerase: DW352_14730.
(7) (S)-3-Hydroxytetradecanoyl-CoA <=> 3-Oxotetradecanoyl-CoA. (S)-3-Hydroxytetradecanoyl-CoA + NAD+ <=> 3-Oxotetradecanoyl-CoA + NADH (R04739, EC 1.1.1.35). Catalysed by 3-hydroxyacyl-CoA dehydrogenase / enoyl-CoA hydratase / 3-hydroxybutyryl-CoA epimerase: DW352_14730; 3-hydroxyacyl-CoA dehydrogenase: DW352_13225.
(8) 3-Oxotetradecanoyl-CoA <=> Lauroyl-CoA + Acetyl-CoA. Reaction R03858. No gene is listed for this step.
(9) Lauroyl-CoA => 2-trans-Dodecenoyl-CoA. Lauroyl-CoA + FAD <=> 2-trans-Dodecenoyl-CoA + FADH2 (R03857, EC 1.3.8.7, 1.3.8.8). Catalysed by acyl-CoA dehydrogenase: DW352_09495, DW352_15375, DW352_17070, DW352_22830; long-chain-acyl-CoA dehydrogenase: DW352_14745.
(10) 2-trans-Dodecenoyl-CoA <=> (S)-3-Hydroxydodecanoyl-CoA. (S)-3-Hydroxydodecanoyl-CoA <=> 2-trans-Dodecenoyl-CoA + H2O (R04170, EC 4.2.1.17). Catalysed by enoyl-CoA hydratase: DW352_18775; 3-hydroxyacyl-CoA dehydrogenase / enoyl-CoA hydratase / 3-hydroxybutyryl-CoA epimerase: DW352_14730.
(11) (S)-3-Hydroxydodecanoyl-CoA <=> 3-Oxododecanoyl-CoA. (S)-3-Hydroxydodecanoyl-CoA + NAD+ <=> 3-Oxododecanoyl-CoA + NADH + H+ (R04741, EC 1.1.1.35). Catalysed by 3-hydroxyacyl-CoA dehydrogenase / enoyl-CoA hydratase / 3-hydroxybutyryl-CoA epimerase: DW352_14730; 3-hydroxyacyl-CoA dehydrogenase: DW352_13225.
(12) 3-Oxododecanoyl-CoA <=> Decanoyl-CoA + Acetyl-CoA. Reaction R04742. No gene is listed for this step.
(13) Decanoyl-CoA => trans-Dec-2-enoyl-CoA. Decanoyl-CoA + FAD <=> trans-Dec-2-enoyl-CoA + FADH2 (R04754, EC 1.3.8.7, 1.3.8.8). Catalysed by acyl-CoA dehydrogenase: DW352_09495, DW352_15375, DW352_17070, DW352_22830; long-chain-acyl-CoA dehydrogenase: DW352_14745.
(14) trans-Dec-2-enoyl-CoA <=> (S)-Hydroxydecanoyl-CoA. (S)-Hydroxydecanoyl-CoA <=> trans-Dec-2-enoyl-CoA + H2O (R04744, EC 4.2.1.17). Catalysed by enoyl-CoA hydratase: DW352_18775; 3-hydroxyacyl-CoA dehydrogenase / enoyl-CoA hydratase / 3-hydroxybutyryl-CoA epimerase: DW352_14730.
(15) (S)-Hydroxydecanoyl-CoA <=> 3-Oxodecanoyl-CoA. (S)-Hydroxydecanoyl-CoA + NAD+ <=> 3-Oxodecanoyl-CoA + NADH + H+ (R04743, EC 1.1.1.35). Catalysed by 3-hydroxyacyl-CoA dehydrogenase: DW352_13225.
(16) 3-Oxodecanoyl-CoA <=> Octanoyl-CoA + Acetyl-CoA. Reaction R03778. No gene is listed for this step.
(17) Octanoyl-CoA => trans-Oct-2-enoyl-CoA. Octanoyl-CoA + FAD <=> trans-Oct-2-enoyl-CoA + FADH2 (R03777, EC 1.3.8.7, 1.3.8.8). Catalysed by acyl-CoA dehydrogenase: DW352_09495, DW352_15375, DW352_17070, DW352_22830; long-chain-acyl-CoA dehydrogenase: DW352_14745.
(18) trans-Oct-2-enoyl-CoA <=> (S)-3-Hydroxyoctanoyl-CoA. (S)-3-Hydroxyoctanoyl-CoA <=> trans-Oct-2-enoyl-CoA + H2O (R04746, EC 4.2.1.17). Catalysed by enoyl-CoA hydratase: DW352_18775; 3-hydroxyacyl-CoA dehydrogenase / enoyl-CoA hydratase / 3-hydroxybutyryl-CoA epimerase: DW352_14730.
(19) (S)-3-Hydroxyoctanoyl-CoA <=> 3-Oxooctanoyl-CoA. (S)-3-Hydroxyoctanoyl-CoA + NAD+ <=> 3-Oxooctanoyl-CoA + NADH + H+ (R04745, EC 1.1.1.35). Catalysed by 3-hydroxyacyl-CoA dehydrogenase / enoyl-CoA hydratase / 3-hydroxybutyryl-CoA epimerase: DW352_14730; 3-hydroxyacyl-CoA dehydrogenase: DW352_13225.
(20) 3-Oxooctanoyl-CoA <=> Hexanoyl-CoA + Acetyl-CoA. Reaction R04747. No gene is listed for this step.
(21) Hexanoyl-CoA => trans-Hex-2-enoyl-CoA. Hexanoyl-CoA + FAD <=> trans-Hex-2-enoyl-CoA + FADH2 (R04751, EC 1.3.8.1, 1.3.8.7, 1.3.8.8). Catalysed by butyryl-CoA dehydrogenase: DW352_15880; acyl-CoA dehydrogenase: DW352_09495, DW352_15375, DW352_17070, DW352_22830; long-chain-acyl-CoA dehydrogenase: DW352_14745.
(22) trans-Hex-2-enoyl-CoA <=> (S)-Hydroxyhexanoyl-CoA. (S)-Hydroxyhexanoyl-CoA <=> trans-Hex-2-enoyl-CoA + H2O (R04749, EC 4.2.1.17). Catalysed by enoyl-CoA hydratase: DW352_18775; 3-hydroxyacyl-CoA dehydrogenase / enoyl-CoA hydratase / 3-hydroxybutyryl-CoA epimerase: DW352_14730.
(23) (S)-Hydroxyhexanoyl-CoA <=> 3-Oxohexanoyl-CoA. (S)-Hydroxyhexanoyl-CoA + NAD+ <=> 3-Oxohexanoyl-CoA + NADH + H+ (R04748, EC 1.1.1.35). Catalysed by 3-hydroxyacyl-CoA dehydrogenase / enoyl-CoA hydratase / 3-hydroxybutyryl-CoA epimerase: DW352_14730; 3-hydroxyacyl-CoA dehydrogenase: DW352_13225.
(24) 3-Oxohexanoyl-CoA <=> Butanoyl-CoA + Acetyl-CoA. Acetyl-CoA + Butanoyl-CoA <=> CoA + 3-Oxohexanoyl-CoA (R01177, EC 2.3.1.9). Catalysed by acetyl-CoA C-acetyltransferase: DW352_12400, DW352_14740, DW352_15450, DW352_16955, DW352_17140.
(25) Butanoyl-CoA <=> Crotonoyl-CoA. Butanoyl-CoA + FAD <=> FADH2 + Crotonoyl-CoA (R01175, EC 1.3.8.1, 1.3.8.7). Catalysed by butyryl-CoA dehydrogenase: DW352_15880; acyl-CoA dehydrogenase: DW352_09495, DW352_15375, DW352_17070, DW352_22830.
(26) Crotonoyl-CoA <=> (S)-3-Hydroxybutanoyl-CoA. (S)-3-Hydroxybutanoyl-CoA <=> Crotonoyl-CoA + H2O (R03026, EC 4.2.1.17). Catalysed by enoyl-CoA hydratase: DW352_18775; 3-hydroxyacyl-CoA dehydrogenase / enoyl-CoA hydratase / 3-hydroxybutyryl-CoA epimerase: DW352_14730.
(27) (S)-3-Hydroxybutanoyl-CoA <=> Acetoacetyl-CoA. (S)-3-Hydroxybutanoyl-CoA + NAD+ <=> Acetoacetyl-CoA + NADH + H+ (R01975, EC 1.1.1.35). Catalysed by 3-hydroxyacyl-CoA dehydrogenase / enoyl-CoA hydratase / 3-hydroxybutyryl-CoA epimerase: DW352_14730; 3-hydroxyacyl-CoA dehydrogenase: DW352_13225.
(28) Acetoacetyl-CoA <=> Acetyl-CoA. 2 Acetyl-CoA <=> CoA + Acetoacetyl-CoA (R00238, EC 2.3.1.9). Catalysed by acetyl-CoA C-acetyltransferase: DW352_12400, DW352_14740, DW352_15450, DW352_16955, DW352_17140.

Further reactions
Hexadecanoic acid => Palmitoyl-CoA. ATP + Hexadecanoic acid + CoA <=> AMP + Palmitoyl-CoA + Diphosphate (R01280, EC 6.2.1.3). Catalysed by long-chain-fatty-acid---CoA ligase: DW352_09535, DW352_14300, DW352_15465, DW352_22860.
Hexadecanoyl-[acp] => 3-Oxostearoyl-[acp]. Hexadecanoyl-[acp] + Malonyl-[acyl-carrier protein] <=> 3-Oxostearoyl-[acp] + Acyl-carrier protein + CO2 (R07762, EC 2.3.1.179, 2.3.1.41). Catalysed by 3-oxoacyl-[acyl-carrier-protein] synthase I: DW352_18815; 3-oxoacyl-[acyl-carrier-protein] synthase II: DW352_01745, DW352_01750, fabF.
3-Oxostearoyl-[acp] => (3R)-3-Hydroxyoctadecanoyl-[acyl-carrier protein]. 3-Oxostearoyl-[acp] + NADPH + H+ <=> (3R)-3-Hydroxyoctadecanoyl-[acyl-carrier protein] + NADP+ (R07763, EC 1.1.1.100). Catalysed by 3-oxoacyl-[acyl-carrier protein] reductase: DW352_00470, DW352_02370, fabG, DW352_13255, DW352_16800, DW352_20410, DW352_20920, DW352_23070, DW352_24740.
(3R)-3-Hydroxyoctadecanoyl-[acyl-carrier protein] => (2E)-Octadecenoyl-[acp]. (3R)-3-Hydroxyoctadecanoyl-[acyl-carrier protein] <=> (2E)-Octadecenoyl-[acp] + H2O (R07764, EC 2.3.1.-, 4.2.1.-). Catalysed by 3-hydroxyacyl-[acyl-carrier-protein] dehydratase: DW352_01755, fabZ.
(2E)-Octadecenoyl-[acp] => Octadecanoyl-[acyl-carrier protein]. (2E)-Octadecenoyl-[acp] + NADH + H+ <=> Octadecanoyl-[acyl-carrier protein] + NAD+ (R07765, EC 1.3.1.9). Catalysed by enoyl-[acyl-carrier protein] reductase I: DW352_10930, DW352_18820.

Modules complete in this genome
beta-Oxidation, acyl-CoA synthesis (M00086)
Fatty acid biosynthesis, initiation (M00082)
Fatty acid biosynthesis, elongation (M00083)
